# Cardiolipin Biosynthesis CL(8:0/14:0/17:0/18:0) (SMP0308931)

Organism: Mus musculus
Category: Metabolite Pathway / Metabolic

## Summary
Cardiolipin (CL) is an important component of the inner mitochondrial membrane where it constitutes about 20% of the total lipid composition. It is essential for the optimal function of numerous enzymes that are involved in mitochondrial energy metabolism (Wikipedia). Cardiolipin biosynthesis occurs mainly in the mitochondria, but there also exists an alternative synthesis route for CDP-diacylglycerol that takes place in the endoplasmic reticulum. This second route may supplement this pathway. All membrane-localized enzymes are coloured dark green in the image. First, dihydroxyacetone phosphate (or glycerone phosphate) from glycolysis is used by the cytosolic enzyme glycerol-3-phosphate dehydrogenase [NAD(+)] to synthesize sn-glycerol 3-phosphate. Second, the mitochondrial outer membrane enzyme glycerol-3-phosphate acyltransferase esterifies an acyl-group to the sn-1 position of sn-glycerol 3-phosphate to form 1-acyl-sn-glycerol 3-phosphate (lysophosphatidic acid or LPA). Third, the enzyme 1-acyl-sn-glycerol-3-phosphate acyltransferase converts LPA into phosphatidic acid (PA or 1,2-diacyl-sn-glycerol 3-phosphate) by esterifying an acyl-group to the sn-2 position of the glycerol backbone. PA is then transferred to the inner mitochondrial membrane to continue cardiolipin synthesis. Fourth, magnesium-dependent phosphatidate cytidylyltransferase catalyzes the conversion of PA into CDP-diacylglycerol. Fifth, CDP-diacylglycerol--glycerol-3-phosphate 3-phosphatidyltransferase synthesizes phosphatidylglycerophosphate (PGP). Sixth, phosphatidylglycerophosphatase and protein-tyrosine phosphatase dephosphorylates PGP to form phosphatidylglycerol (PG). Last, cardiolipin synthase catalyzes the synthesis of cardiolipin by transferring a phosphatidyl group from a second CDP-diacylglycerol to PG. It requires a divalent metal cation cofactor.

## References
PMID 3027100, PMID 3755721, PMID 3015943, PMID 1721057, PMID 16682971, PMID 16141072